Alternate Carbon Metabolism in Bacillus subtilis subsp. subtilis str. 168
Subsystem of PmegMOA_fromBsubt (HSalasPedr/TFM_HugoSalas), a genome-scale metabolic model of Bacillus subtilis subsp. subtilis str. 168. It holds 23 reactions and 15 genes.
The model file names no subsystems; reactions are grouped by the subsystem or pathway that their identifiers have in BiGG, VMH, KEGG or MetaCyc, so a group may be only a fragment of its pathway.

reaction | equation | compartment | EC | gene rule | PMID
ARABDI: L-fucose isomerase | D Arabinose <=> D-Ribulose | cytosol | 5.3.1.3 | - | -
GALKr: Galactokinase | ATP + D-Galactose => ADP + Alpha-D-Galactose 1-phosphate + H+ | cytosol | 2.7.1.6 | galK [BSU_38200] | -
GLYK: Glycerol kinase | ATP + Glycerol => ADP + Glycerol 3-phosphate + H+ | cytosol | 2.7.1.30 | araB [BSU_28790] | -
DRBK: Deoxyribokinase | ATP + Deoxyribose <=> 2-Deoxy-D-ribose 5-phosphate + ADP + H+ | cytosol | 2.7.1.15 | rbsK [BSU_35920] | -
DRPA: Deoxyribose-phosphate aldolase | 2-Deoxy-D-ribose 5-phosphate <=> Acetaldehyde + Glyceraldehyde 3-phosphate | cytosol | 4.1.2.4 | deoC [BSU_39420] | -
ALDD2x: Aldehyde dehydrogenase (acetaldehyde, NAD) | Acetaldehyde + H2O + NAD+ => Acetate + 2 H+ + NADH | cytosol | 1.2.1.3, 1.2.1.5 | gbsA [BSU_31060] | -
TGBPA: Tagatose-bisphosphate aldolase | D-Tagatose 1,6-biphosphate <=> Dihydroxyacetone phosphate + Glyceraldehyde 3-phosphate | cytosol | 4.1.2.40 | - | -
RMPA: Rhamnulose-1-phosphate aldolase | L-Rhamnulose 1-phosphate <=> Dihydroxyacetone phosphate + L-Lactaldehyde | cytosol | 4.1.2.19 | - | -
LCADi: Lactaldehyde dehydrogenase | H2O + L-Lactaldehyde + NAD+ => 2 H+ + L-Lactate + NADH | cytosol | 1.2.1.22 | gbsA [BSU_31060] | -
PPM2: Phosphopentomutase 2 (deoxyribose) | 2-Deoxy-D-ribose 1-phosphate <=> 2-Deoxy-D-ribose 5-phosphate | cytosol | 5.4.2.7 | deoB [BSU_23500] | -
MANAO: Mannonate oxidoreductase | D-Mannonate + NAD+ <=> D-Fructuronate + H+ + NADH | cytosol | 1.1.1.57 | - | -
MCITL2: Methylisocitrate lyase | Methylisocitrate <=> Pyruvate + Succinate | cytosol | 4.1.3.30 | mmgF [BSU_24120] | -
MALTATr: Maltose O-acetyltransferase | Acetyl-CoA + Maltose => Acetyl-maltose + CoA | cytosol | 2.3.1.79 | maa [BSU_40850] | -
MCITS: 2-methylcitrate synthase | H2O + Oxaloacetate + Propanoyl-CoA => 2-Methylcitrate + CoA + H+ | cytosol | 2.3.3.5 | mmgD [BSU_24140] | -
PTA2: Phosphate acetyltransferase | Phosphate + Propanoyl-CoA <=> CoA + Propanoyl phosphate | cytosol | 2.3.1.222, 2.3.1.8 | pta [BSU_37660] | -
PPAKr: Propionate kinase | ADP + Propanoyl phosphate <=> ATP + Propionate (n-C3:0) | cytosol | 2.7.2.15 | ackA [BSU_29470] | -
PMANM: Phosphomannomutase | D-Mannose 1-phosphate <=> D-Mannose 6-phosphate | cytosol | 5.4.2.8 | pgcA [BSU_09310] | -
RBK: Ribokinase | ATP + D-Ribose <=> ADP + H+ + Alpha-D-Ribose 5-phosphate | cytosol | 2.7.1.15 | rbsK [BSU_35920] | -
PPM: Phosphopentomutase | Alpha-D-Ribose 1-phosphate <=> Alpha-D-Ribose 5-phosphate | cytosol | 5.4.2, 5.4.2.2, 5.4.2.7 | deoB [BSU_23500] | -
TRE6PH: Trehalose-6-phosphate hydrolase | H2O + Alpha,alpha'-Trehalose 6-phosphate => D-Glucose 6-phosphate + D-Glucose | cytosol | 3.2.1.122, 3.2.1.93 | treA [BSU_07810] | -
PGMT: Phosphoglucomutase | D-Glucose 1-phosphate <=> D-Glucose 6-phosphate | cytosol | 5.4.2.2, 5.4.2.5, 5.4.2.8 | glmM [BSU_01770] | -
ALDD4: Aldehyde dehydrogenase (butanal, NAD) | Butanal + H2O + NAD+ => Butyrate (n-C4:0) + 2 H+ + NADH | cytosol | - | gbsA [BSU_31060] | -
PFK_2: Phosphofructokinase | ATP + D-Tagatose 6-phosphate => ADP + H+ + D-Tagatose 1,6-biphosphate | cytosol | 2.7.1.11, 2.7.1.144, 2.7.1.56 | pfkA [BSU_29190] | -

Genes: galK, araB, rbsK, deoC, mmgF, maa, mmgD, pta, pgcA, deoB, treA, gbsA, ackA, pfkA, glmM